One subsystem of Lactobacillus rhamnosus strain LR5 (Tjmoutinho/Lactobacillus), a genome-scale metabolic model of Lacticaseibacillus rhamnosus: 8 reactions and 6 genes.
The model file names no subsystems; reactions are grouped by the subsystem or pathway that their identifiers have in BiGG, VMH, KEGG or MetaCyc, so a group may be only a fragment of its pathway.

- 2-Oxoglutarate + N-acetyl-LL-2,6-diaminopimelate <-> L-Glutamate + L-2-Acetamido-6-oxopimelate in the cytosol. Acetyl-L,L-diaminopimelate aminotransferase (EC 2.6.1.-), encoded by 47715_._310_._peg_._2095 or 47715_._310_._peg_._762.
- H2O + Acetyl-CoA + tetrahydrodipicolinate <-> CoA + L-2-Acetamido-6-oxopimelate in the cytosol. Acetyl-CoA:L-2,3,4,5-tetrahydrodipicolinate N2-acetyltransferase (EC 2.3.1.89), encoded by 47715_._310_._peg_._100.
- H2O + N-acetyl-LL-2,6-diaminopimelate <-> Acetate + LL-2,6-Diaminopimelate in the cytosol. N6-Acetyl-LL-2,6-diaminoheptanedioate amidohydrolase (EC 3.5.1.47), encoded by 47715_._310_._peg_._99.
- LL-2,6-Diaminopimelate <-> meso-2,6-Diaminopimelate in the cytosol. LL-2,6-Diaminoheptanedioate 2-epimerase (EC 5.1.1.7), encoded by 47715_._310_._peg_._104.
- H+ + meso-2,6-Diaminopimelate <-> CO2 + L-Lysine in the cytosol. meso-2,6-diaminoheptanedioate carboxy-lyase (L-lysine-forming) (EC 4.1.1.20), encoded by 47715_._310_._peg_._101.
- ATP + meso-2,6-Diaminopimelate + UDP-N-acetylmuramoyl-L-alanyl-D-glutamate -> ADP + Phosphate + H+ + UDP-N-acetylmuramoyl-L-alanyl-D-gamma-glutamyl-meso-2-6-diaminopimelate in the cytosol. UDP-N-acetylmuramoyl-L-alanyl-D-glutamate:(L)-meso-2,6-diaminoheptanedioate gamma-ligase (ADP-forming) (EC 6.3.2.13), no gene assigned.
- ATP + Ala-Ala + UDP-N-acetylmuramoyl-L-alanyl-D-gamma-glutamyl-meso-2-6-diaminopimelate -> ADP + Phosphate + H+ + UDP-N-acetylmuramoyl-L-alanyl-D-glutamyl-6-carboxy-L-lysyl-D-alanyl- D-alanine in the cytosol. UDP-N-acetylmuramoyl-L-alanyl-D-glutamyl-meso-2,6-diaminoheptanedioate:D-alanyl-D-alanine ligase(ADP-forming) (EC 6.3.2.10, 6.3.2.15), no gene assigned.
- L-2-Amino-6-oxopimelate -> H2O + H+ + tetrahydrodipicolinate in the cytosol. rxn03012 (EC 3.5.99.-), no gene assigned.

Subsystem: Lysine biosynthesis